Transport, extracellular in Phocaeicola massiliensis
Subsystem of Bacteroides_massiliensis_B846dnLKV334 (opencobra/cobratoolbox), a genome-scale metabolic model of Phocaeicola massiliensis. It holds 106 reactions and 51 genes.

1. meso-2,6-Diaminoheptanedioate transport via proton symport, reversible
   meso-2,6-Diaminoheptanedioate [extracellular space] + proton [extracellular space] <-> meso-2,6-Diaminoheptanedioate [cytosol] + proton [cytosol]

2. 2-Demethylmenaquinone 8 uptake via ABC transporter
   2-Demethylmenaquinone 8 [extracellular space] + ATP [cytosol] + Water [cytosol] -> 2-Demethylmenaquinone 8 [cytosol] + ADP [cytosol] + proton [cytosol] + hydrogenphosphate [cytosol]

3. 2-Oxobutanoate transport via proton symport, reversible
   2-Oxobutanoate [extracellular space] + proton [extracellular space] <-> 2-Oxobutanoate [cytosol] + proton [cytosol]

4. 4-aminobenzoic acid transport via proton symport
   4-Aminobenzoate [extracellular space] + proton [extracellular space] -> 4-Aminobenzoate [cytosol] + proton [cytosol]

5. trans-4-hydroxy-L-proline transport
   trans-4-hydroxy-L-proline [extracellular space] + proton [extracellular space] <-> trans-4-hydroxy-L-proline [cytosol] + proton [cytosol]

6. Acetaldehyde Reversible Transport
   acetaldehyde [extracellular space] <-> acetaldehyde [cytosol]

7. Acetate Reversible Transport via Proton Symport
   acetate [extracellular space] + proton [extracellular space] <-> acetate [cytosol] + proton [cytosol]

8. adenine transport in via proton symport, reversible
   Adenine [extracellular space] + proton [extracellular space] <-> Adenine [cytosol] + proton [cytosol]

9. Adenosine Transport Cnt3
   Adenosine [extracellular space] + proton [extracellular space] <-> Adenosine [cytosol] + proton [cytosol]
   Genes: g.29559.CDS.1535

10. Adenosylcobalamin transport via ABC system
   Adenosylcobalamin [extracellular space] + ATP [cytosol] + Water [cytosol] -> Adenosylcobalamin [cytosol] + ADP [cytosol] + proton [cytosol] + hydrogenphosphate [cytosol]
   Genes: (g.29559.CDS.2272 or g.29559.CDS.3653) and g.29559.CDS.3283 and (g.29559.CDS.2945 or g.29559.CDS.3526)

11. L-Alanine Reversible Transport via Proton Symport
   L-alanine [extracellular space] + proton [extracellular space] <-> L-alanine [cytosol] + proton [cytosol]

12. AMP transport in via proton symport, irreversible
   AMP [extracellular space] + proton [extracellular space] -> AMP [cytosol] + proton [cytosol]

13. L-arganine reversible transport via proton symport
   L-argininium(1+) [extracellular space] + proton [extracellular space] <-> L-argininium(1+) [cytosol] + proton [cytosol]

14. arsenobetaine transport in via ABC system
   Arsenobetaine [extracellular space] + ATP [cytosol] + Water [cytosol] -> ADP [cytosol] + Arsenobetaine [cytosol] + proton [cytosol] + hydrogenphosphate [cytosol]
   Genes: g.29559.CDS.1419 and unknown gene and g.29559.CDS.1314

15. L-asparagine reversible transport via proton symport
   L-asparagine [extracellular space] + proton [extracellular space] <-> L-asparagine [cytosol] + proton [cytosol]

16. L-aspartate reversible transport via proton symport
   L-aspartate(1-) [extracellular space] + proton [extracellular space] <-> L-aspartate(1-) [cytosol] + proton [cytosol]

17. Calcium transport via proton antiport, irreversible
   calcium(2+) [extracellular space] + proton [cytosol] -> calcium(2+) [cytosol] + proton [extracellular space]
   Genes: unknown gene

18. Cob(1)alamin transport via ABC system, EC 3.6.3.33
   ATP [cytosol] + Cob(I)alamin [extracellular space] + Water [cytosol] -> ADP [cytosol] + Cob(I)alamin [cytosol] + proton [cytosol] + hydrogenphosphate [cytosol]
   Genes: (g.29559.CDS.2272 or g.29559.CDS.3653) and g.29559.CDS.2047 and (g.29559.CDS.3526 or g.29559.CDS.2945) and g.29559.CDS.3283

19. Cob(II)alamin transport via ABC system
   ATP [cytosol] + Cob(II)alamin [extracellular space] + Water [cytosol] -> ADP [cytosol] + Cob(II)alamin [cytosol] + proton [cytosol] + hydrogenphosphate [cytosol]
   Genes: (g.29559.CDS.2272 or g.29559.CDS.3653) and g.29559.CDS.3283 and (g.29559.CDS.3526 or g.29559.CDS.2945)

20. cadmium transport out via ABC system, EC 3.6.3.3, 3.6.3.46
   ATP [cytosol] + Cadmium [cytosol] + Water [cytosol] -> ADP [cytosol] + Cadmium [extracellular space] + proton [cytosol] + hydrogenphosphate [cytosol]
   Genes: g.29559.CDS.159 or g.29559.CDS.1491

21. Cys-Gly Transport in via Proton Symport
   L-cysteinylglycine [extracellular space] + 2 proton [extracellular space] -> L-cysteinylglycine [cytosol] + 2 proton [cytosol]

22. CO2 Transporter via Diffusion
   carbon dioxide [extracellular space] <-> carbon dioxide [cytosol]
   Genes: unknown gene

23. chromate transport out via proton antiport
   chromate [cytosol] + proton [extracellular space] <-> chromate [extracellular space] + proton [cytosol]
   Genes: g.29559.CDS.807 or g.29559.CDS.67

24. cytosine transport in via proton symport
   cytosine [extracellular space] + proton [extracellular space] -> cytosine [cytosol] + proton [cytosol]

25. Crotono-betaine ABC transport
   ATP [cytosol] + crotonobetaine [extracellular space] + Water [cytosol] -> ADP [cytosol] + crotonobetaine [cytosol] + proton [cytosol] + hydrogenphosphate [cytosol]
   Genes: unknown gene and g.29559.CDS.1314 and g.29559.CDS.1419

26. Cytidine Transport in via Proton Symport, Reversible
   Cytidine [extracellular space] + proton [extracellular space] <-> Cytidine [cytosol] + proton [cytosol]
   Genes: g.29559.CDS.1535

27. deoxyadenosine transport in via proton symport reversible
   2-deoxyadenosine [extracellular space] + proton [extracellular space] <-> 2-deoxyadenosine [cytosol] + proton [cytosol]
   Genes: unknown gene and g.29559.CDS.1535

28. deoxycytidine transport in via proton symport reversible
   Deoxycytidine [extracellular space] + proton [extracellular space] <-> Deoxycytidine [cytosol] + proton [cytosol]
   Genes: g.29559.CDS.1535

29. deoxyguanosine transport in via proton symport
   Deoxyguanosine [extracellular space] + proton [extracellular space] -> Deoxyguanosine [cytosol] + proton [cytosol]
   Genes: g.29559.CDS.1535

30. deoxyinosine transport in via proton symport
   Deoxyinosine [extracellular space] + proton [extracellular space] -> Deoxyinosine [cytosol] + proton [cytosol]
   Genes: g.29559.CDS.1535

31. deoxyuridine transport in via proton symport
   Deoxyuridine [extracellular space] + proton [extracellular space] -> Deoxyuridine [cytosol] + proton [cytosol]
   Genes: g.29559.CDS.1535

32. D-Lactate Transport via Proton Symport
   proton [extracellular space] + (R)-lactate [extracellular space] <-> proton [cytosol] + (R)-lactate [cytosol]

33. iron (II) transport via ABC system
   ATP [cytosol] + Fe2+ [extracellular space] + Water [cytosol] -> ADP [cytosol] + Fe2+ [cytosol] + proton [cytosol] + hydrogenphosphate [cytosol]
   Genes: g.29559.CDS.852

34. iron (III) transport via ABC system, EC 3.6.3.30
   ATP [cytosol] + Fe3+ [extracellular space] + Water [cytosol] -> ADP [cytosol] + Fe3+ [cytosol] + proton [cytosol] + hydrogenphosphate [cytosol]
   Genes: unknown gene

35. formate transport in via proton symport
   Formate [extracellular space] + proton [extracellular space] <-> Formate [cytosol] + proton [cytosol]

36. Galactitol transport via PEP:Pyr PTS
   galactitol [extracellular space] + Phosphoenolpyruvate [cytosol] -> Galactitol 1-phosphate [cytosol] + pyruvate [cytosol]
   Genes: unknown gene and g.29559.CDS.3902 and unknown genes

37. galacturonate transport in via proton symport
   D-Galacturonate [cytosol] + proton [cytosol] <-> D-Galacturonate [extracellular space] + proton [extracellular space]
   Genes: g.29559.CDS.3591

38. gbbtn[c] ABC transport
   ATP [cytosol] + gamma-butyrobetaine [extracellular space] + Water [cytosol] -> ADP [cytosol] + gamma-butyrobetaine [cytosol] + proton [cytosol] + hydrogenphosphate [cytosol]
   Genes: g.29559.CDS.1419 and g.29559.CDS.1314 and unknown gene

39. Glycoaldehydye reversible transport
   glycolaldehyde [extracellular space] <-> glycolaldehyde [cytosol]

40. glucuronate transport in via proton symport
   D-glucuronate [extracellular space] + proton [extracellular space] <-> D-glucuronate [cytosol] + proton [cytosol]
   Genes: g.29559.CDS.3591

41. D-glucose transport via ABC system, EC 3.6.3.17
   ATP [cytosol] + D-glucose [extracellular space] + Water [cytosol] -> ADP [cytosol] + D-glucose [cytosol] + proton [cytosol] + hydrogenphosphate [cytosol]

42. L-glutamine reversible transport via proton symport
   L-glutamine [extracellular space] + proton [extracellular space] <-> L-glutamine [cytosol] + proton [cytosol]

43. Glycine betaine transport via ABC system
   ATP [cytosol] + glycine betaine [extracellular space] + Water [cytosol] -> ADP [cytosol] + glycine betaine [cytosol] + proton [cytosol] + hydrogenphosphate [cytosol]
   Genes: (g.29559.CDS.1419 and g.29559.CDS.1314 and unknown gene) or g.29559.CDS.1928 or g.29559.CDS.1314

44. Glycerol Transport via Channel
   Glycerol [cytosol] <-> Glycerol [extracellular space]

45. Guanosine Transport in via Proton Symport Reversible
   Guanosine [extracellular space] + proton [extracellular space] <-> Guanosine [cytosol] + proton [cytosol]
   Genes: g.29559.CDS.1535

46. glutathione transport
   Reduced glutathione [extracellular space] -> Reduced glutathione [cytosol]

47. Transport of Guanine
   Guanine [extracellular space] <-> Guanine [cytosol]

48. H2O Transport via Diffusion
   Water [extracellular space] <-> Water [cytosol]
   Genes: unknown gene

49. hydrogen transport
   Hydrogen [cytosol] <-> Hydrogen [extracellular space]

50. Heme transport via ABC system, EC 3.6.3.41
   ATP [cytosol] + Water [cytosol] + Protoheme [extracellular space] -> ADP [cytosol] + proton [cytosol] + Protoheme [cytosol] + hydrogenphosphate [cytosol]
   Genes: unknown gene

51. Mercury (Hg+2) ABC transporter
   ATP [cytosol] + Water [cytosol] + Hg2+ [cytosol] -> ADP [cytosol] + proton [cytosol] + Hg2+ [extracellular space] + hydrogenphosphate [cytosol]
   Genes: g.29559.CDS.1491 or g.29559.CDS.159

52. Inosine Transport in via Proton Symport, Reversible
   proton [extracellular space] + Inosine [extracellular space] <-> proton [cytosol] + Inosine [cytosol]
   Genes: g.29559.CDS.1535

53. lactose transport via ABC system (import)
   ATP [cytosol] + Water [cytosol] + Lactose [extracellular space] -> ADP [cytosol] + proton [cytosol] + Lactose [cytosol] + hydrogenphosphate [cytosol]

54. L-lysine transport out via proton antiport reversible
   proton [extracellular space] + L-lysinium(1+) [cytosol] <-> proton [cytosol] + L-lysinium(1+) [extracellular space]
   Genes: g.29559.CDS.952

55. L-Lactate Reversible Transport via Proton Symport
   proton [extracellular space] + (S)-lactate [extracellular space] <-> proton [cytosol] + (S)-lactate [cytosol]
   Genes: g.29559.CDS.1441

56. maltose transport via ABC system, EC 3.6.3.19
   ATP [cytosol] + Water [cytosol] + Maltose [extracellular space] -> ADP [cytosol] + proton [cytosol] + Maltose [cytosol] + hydrogenphosphate [cytosol]

57. mannose transport via ABC transporter
   ATP [cytosol] + Water [cytosol] + D-Mannose [extracellular space] -> ADP [cytosol] + proton [cytosol] + D-Mannose [cytosol] + hydrogenphosphate [cytosol]

58. L-methionine-S-oxide reductase, reversible
   L-Methionine Sulfoxide + Reduced thioredoxin <-> Water + L-methionine + Oxidized thioredoxin  (cytosol)
   Genes: g.29559.CDS.1676

59. L-methionine reversible transport via proton symport
   proton [extracellular space] + L-methionine [extracellular space] <-> proton [cytosol] + L-methionine [cytosol]

60. Menaquinone Secretion/ Uptake (Menaquinone 8)
   Menaquinone 8 [cytosol] <-> Menaquinone 8 [extracellular space]

61. manganese transport in via proton symport
   proton [extracellular space] + Mn2+ [extracellular space] -> proton [cytosol] + Mn2+ [cytosol]
   Genes: g.29559.CDS.337

62. Nicotinic acid transport by proton symport reversible
   proton [cytosol] + Nicotinate [cytosol] <-> proton [extracellular space] + Nicotinate [extracellular space]

63. Sodium Proton Antiporter (H:Na Is 1:1)
   proton [extracellular space] + Sodium [cytosol] <-> proton [cytosol] + Sodium [extracellular space]
   Genes: g.29559.CDS.444 or g.29559.CDS.795 or (unknown gene and g.29559.CDS.795)

64. Nicotinamide transport by proton symport reversible
   proton [cytosol] + Nicotinamide [cytosol] <-> proton [extracellular space] + Nicotinamide [extracellular space]

65. Transport of Ammonium ion
   Ammonium [extracellular space] <-> Ammonium [cytosol]

66. O2 Transport (Diffusion)
   O2 [extracellular space] <-> O2 [cytosol]
   Genes: unknown gene

67. Fatty Acid Transport via Diffusion
   octadecenoate (n-C18:1) [extracellular space] <-> octadecenoate (n-C18:1) [cytosol]

68. orntithine reversible transport in via proton symport
   proton [extracellular space] + Ornithine [extracellular space] <-> proton [cytosol] + Ornithine [cytosol]

69. Lead (Pb+2) ABC transporter
   ATP [cytosol] + Water [cytosol] + Lead [cytosol] -> ADP [cytosol] + proton [cytosol] + Lead [extracellular space] + hydrogenphosphate [cytosol]
   Genes: g.29559.CDS.159 or g.29559.CDS.1491

70. L-phenylalanine reversible transport via proton symport
   proton [extracellular space] + L-phenylalanine [extracellular space] <-> proton [cytosol] + L-phenylalanine [cytosol]
   Genes: unknown gene

71. phosphate transport via ABC system, EC 3.6.3.27
   ATP [cytosol] + Water [cytosol] + hydrogenphosphate [extracellular space] -> ADP [cytosol] + proton [cytosol] + 2 hydrogenphosphate [cytosol]
   Genes: g.29559.CDS.683 and g.29559.CDS.228 and g.29559.CDS.996 and g.29559.CDS.91

72. Transport of Orthophosphate
   proton [extracellular space] + hydrogenphosphate [extracellular space] <-> proton [cytosol] + hydrogenphosphate [cytosol]
   Genes: g.29559.CDS.3400

73. PIt7ir
   3 Sodium [extracellular space] + hydrogenphosphate [extracellular space] -> 3 Sodium [cytosol] + hydrogenphosphate [cytosol]
   Genes: g.29559.CDS.3664 or g.29559.CDS.3221

74. Propionate transport via proton symport reversible
   proton [cytosol] + propionate [cytosol] <-> proton [extracellular space] + propionate [extracellular space]

75. Diphosphate export via proton symport
   proton [cytosol] + Diphosphate [cytosol] -> proton [extracellular space] + Diphosphate [extracellular space]
   Genes: g.29559.CDS.3400

76. L-proline transport via ABC system
   ATP [cytosol] + Water [cytosol] + L-proline [extracellular space] -> ADP [cytosol] + proton [cytosol] + hydrogenphosphate [cytosol] + L-proline [cytosol]
   Genes: g.29559.CDS.1928

77. L-Proline Reversible Transport via Proton Symport
   proton [extracellular space] + L-proline [extracellular space] <-> proton [cytosol] + L-proline [cytosol]

78. Putrescine-ABC transport, EC 3.6.3.31
   ATP [cytosol] + Water [cytosol] + Putrescine [extracellular space] -> ADP [cytosol] + proton [cytosol] + hydrogenphosphate [cytosol] + Putrescine [cytosol]
   Genes: g.29559.CDS.1586 and g.29559.CDS.1795 and g.29559.CDS.1408 and unknown genes and g.29559.CDS.1700

79. Pyridoxamine transport via ECF transporter
   ATP [cytosol] + Water [cytosol] + Pyridoxamine [extracellular space] -> ADP [cytosol] + proton [cytosol] + hydrogenphosphate [cytosol] + Pyridoxamine [cytosol]

80. Pyridoxine transport via ECF transporter
   ATP [cytosol] + Water [cytosol] + Pyridoxine [extracellular space] -> ADP [cytosol] + proton [cytosol] + hydrogenphosphate [cytosol] + Pyridoxine [cytosol]

81. Pyridoxal transport via ECF transporter
   ATP [cytosol] + Water [cytosol] + Pyridoxal [extracellular space] -> ADP [cytosol] + proton [cytosol] + hydrogenphosphate [cytosol] + Pyridoxal [cytosol]

82. Ubiquinone-8 uptake via ABC transporter
   ATP [cytosol] + Water [cytosol] + Ubiquinone-8 [extracellular space] -> ADP [cytosol] + proton [cytosol] + hydrogenphosphate [cytosol] + Ubiquinone-8 [cytosol]

83. raffinose transport via ABC system (import)
   ATP [cytosol] + Water [cytosol] + Raffinose [extracellular space] -> ADP [cytosol] + proton [cytosol] + hydrogenphosphate [cytosol] + Raffinose [cytosol]

84. L-serine reversible transport via proton symport
   proton [extracellular space] + L-serine [extracellular space] <-> proton [cytosol] + L-serine [cytosol]

85. Siroheme transport via ABC system
   ATP [cytosol] + Water [cytosol] + Siroheme [extracellular space] -> ADP [cytosol] + proton [cytosol] + hydrogenphosphate [cytosol] + Siroheme [cytosol]

86. sulfate transport in via proton symport
   proton [extracellular space] + sulfate [extracellular space] <-> proton [cytosol] + sulfate [cytosol]
   Genes: g.29559.CDS.3802 or g.29559.CDS.3901

87. spermidine transport via ABC system, EC 3.6.3.31
   ATP [cytosol] + Water [cytosol] + Spermidine [extracellular space] -> ADP [cytosol] + proton [cytosol] + hydrogenphosphate [cytosol] + Spermidine [cytosol]
   Genes: unknown gene and g.29559.CDS.1795 and g.29559.CDS.1408 and g.29559.CDS.1586 and g.29559.CDS.1700 and unknown genes

88. succinate transport via proton symport
   proton [extracellular space] + Succinate [extracellular space] <-> proton [cytosol] + Succinate [cytosol]

89. sucrose transport in via proton symport
   proton [extracellular space] + Sucrose [extracellular space] -> proton [cytosol] + Sucrose [cytosol]

90. Thymidine Transport in via Proton Symport Reversible
   proton [extracellular space] + Thymidine [extracellular space] <-> proton [cytosol] + Thymidine [cytosol]
   Genes: g.29559.CDS.1535

91. Thiamine Transport in via Proton Antiport
   proton [cytosol] + Thiamin [extracellular space] <-> proton [extracellular space] + Thiamin [cytosol]
   Genes: unknown gene

92. L-threonine reversible transport via proton symport
   proton [extracellular space] + L-threonine [extracellular space] <-> proton [cytosol] + L-threonine [cytosol]

93. Uridine Transport in via Proton Symport Reversible
   proton [extracellular space] + Uridine [extracellular space] <-> proton [cytosol] + Uridine [cytosol]
   Genes: g.29559.CDS.1535

94. L-valine reversible transport via proton symport
   proton [extracellular space] + L-valine [extracellular space] <-> proton [cytosol] + L-valine [cytosol]

95. xanthine transport in via proton symport
   proton [extracellular space] + Xanthine [extracellular space] -> proton [cytosol] + Xanthine [cytosol]
   Genes: g.29559.CDS.406

96. zinc transport via ABC system, EC 3.6.3.5
   ATP [cytosol] + Water [cytosol] + Zinc [extracellular space] -> ADP [cytosol] + proton [cytosol] + hydrogenphosphate [cytosol] + Zinc [cytosol]
   Genes: g.29559.CDS.3364 and g.29559.CDS.357 and g.29559.CDS.3101

97. Major Facilitator(MFS) TCDB:2.A.1.14.6
   Chloride [extracellular space] <-> Chloride [cytosol]
   Genes: g.29559.CDS.2246

98. cobalt transport in/out via permease (no H+)
   Co2+ [cytosol] <-> Co2+ [extracellular space]
   Genes: g.29559.CDS.3569

99. Cobalt transport via ABC system
   ATP [cytosol] + Co2+ [extracellular space] + Water [cytosol] -> ADP [cytosol] + Co2+ [cytosol] + proton [cytosol] + hydrogenphosphate [cytosol]

100. Copper transport via ABC system, EC 3.6.3.4
   ATP [cytosol] + Cu2+ [extracellular space] + Water [cytosol] -> ADP [cytosol] + Cu2+ [cytosol] + proton [cytosol] + hydrogenphosphate [cytosol]
   Genes: g.29559.CDS.159 or g.29559.CDS.1491

101. Copper export via ATPase, EC 3.6.3, 3.6.3.4
   ATP [cytosol] + Cu2+ [cytosol] + Water [cytosol] -> ADP [cytosol] + Cu2+ [extracellular space] + proton [cytosol] + hydrogenphosphate [cytosol]
   Genes: g.29559.CDS.1491 or g.29559.CDS.159

102. H+/K+ Gastric/Non-Gastric P-ATPase And ABC ATPase, EC 3.6.3.10, 3.6.3.12
   ATP [cytosol] + Water [cytosol] + potassium [extracellular space] -> ADP [cytosol] + proton [extracellular space] + potassium [cytosol] + hydrogenphosphate [cytosol]
   Genes: g.29559.CDS.1324 or g.29559.CDS.1466 or g.29559.CDS.1038

103. potassium transport via uniport reversible (facilitated diffusion)
   potassium [extracellular space] <-> potassium [cytosol]
   Genes: g.29559.CDS.2259 or g.29559.CDS.2586

104. potassium proton antiporter irreversible
   proton [extracellular space] + potassium [cytosol] -> proton [cytosol] + potassium [extracellular space]
   Genes: g.29559.CDS.1055 or g.29559.CDS.3185 or (g.29559.CDS.1119 or g.29559.CDS.3065)

105. magnesium transport via ABC system, EC 3.6.3.2
   ATP [cytosol] + Water [cytosol] + magnesium [extracellular space] -> ADP [cytosol] + proton [cytosol] + magnesium [cytosol] + hydrogenphosphate [cytosol]
   Genes: unknown gene

106. magnesium transport in/out via permease (no H+)
   magnesium [cytosol] <-> magnesium [extracellular space]
   Genes: g.29559.CDS.3569

Genes: g.29559.CDS.1535, g.29559.CDS.2272, g.29559.CDS.3653, g.29559.CDS.3283, g.29559.CDS.2945, g.29559.CDS.3526, g.29559.CDS.1419, g.29559.CDS.1314, g.29559.CDS.2047, g.29559.CDS.159, g.29559.CDS.1491, g.29559.CDS.3569, g.29559.CDS.807, g.29559.CDS.67, g.29559.CDS.852, g.29559.CDS.3902, g.29559.CDS.3591, g.29559.CDS.1928, g.29559.CDS.1324, g.29559.CDS.1466, g.29559.CDS.1038, g.29559.CDS.2259, g.29559.CDS.2586, g.29559.CDS.1055, g.29559.CDS.3185, g.29559.CDS.1119, g.29559.CDS.3065, g.29559.CDS.952, g.29559.CDS.1441, g.29559.CDS.1676, g.29559.CDS.337, g.29559.CDS.444, g.29559.CDS.795, g.29559.CDS.683, g.29559.CDS.228, g.29559.CDS.996, g.29559.CDS.91, g.29559.CDS.3400, g.29559.CDS.3664, g.29559.CDS.3221, g.29559.CDS.1586, g.29559.CDS.1795, g.29559.CDS.1408, g.29559.CDS.1700, g.29559.CDS.3802, g.29559.CDS.3901, g.29559.CDS.406, g.29559.CDS.3364, g.29559.CDS.357, g.29559.CDS.3101, g.29559.CDS.2246